One subsystem of EMBL GEMs Marinospirillum alkaliphilum DSM 21637, a genome-scale metabolic model of Marinospirillum alkaliphilum DSM 21637: 56 reactions and 58 genes.
The model file names no subsystems; reactions are grouped by the subsystem or pathway that their identifiers have in BiGG, VMH, KEGG or MetaCyc, so a group may be only a fragment of its pathway.

- H2O + 2-Hydroxyhepta-2-4-dienedioate → 2,4-Dihydroxyhept-2-enedioate in the cytosol. 2hh24dd hydratase, encoded by WP_072324578.1 or WP_072324972.1.
- 2,4-Dihydroxyhept-2-enedioate → Pyruvate + Succinic semialdehyde in the cytosol. 2,4-dihydroxyhept-2-ene-1,7-dioic acid aldolase (EC 4.1.2.52), encoded by WP_072324973.1.
- Methylisocitrate ⇌ Pyruvate + Succinate in the cytosol. Methylisocitrate lyase (EC 4.1.3.30), encoded by WP_072324367.1 or WP_072325234.1.
- Succinyl-CoA + 3-Methylbutanoic acid ⇌ Succinate + Isovaleryl-CoA in the cytosol. 3-oxoacid CoA-transferase (Succinyl-CoA: 3-methylbutanoate), no gene assigned.
- 4-Methyl-2-oxopentanoate + CoA + Ferredoxin (oxidized form 4:2) ⇌ CO2 + H+ + Isovaleryl-CoA + Ferredoxin (reduced form 4:2) in the cytosol. 4-methyl-2-oxopentaoate dehydrogenase (ferredoxin), no gene assigned.
- (S)-3-Methyl-2-oxopentanoate + CoA + Ferredoxin (oxidized form 4:2) ⇌ CO2 + H+ + 2-Methylbutanoyl-CoA + Ferredoxin (reduced form 4:2) in the cytosol. 3-methyl-2-oxopentanoate dehydrogenase (ferredoxin), no gene assigned.
- 3-hydroxycinnamic acid + H+ + NADH + O2 → 2,3-dihydroxicinnamic acid + H2O + NAD+ in the cytosol. 3-hydroxycinnamate hydroxylase (EC 1.14.13.127), no gene assigned.
- 2,3-dihydroxicinnamic acid + O2 → H+ + 2-hydroxy-6-ketononatrienedioate in the cytosol. 2,3-dihydroxycinnamate 1,2-dioxygenase (EC 1.13.11.16), encoded by WP_072325325.1.
- H2O + 2-hydroxy-6-ketononatrienedioate → Fumarate + H+ + 2-Oxopent-4-enoate in the cytosol. 2-hydroxy-6-ketononotrienedioate hydrolase (EC 3.7.1.14), encoded by WP_072325267.1.
- H2O + 2-Oxopent-4-enoate → 4-Hydroxy-2-oxopentanoate in the cytosol. 2-oxopent-4-enoate hydratase (EC 4.2.1.80), encoded by WP_072324972.1 or WP_072325262.1.
- 4-Hydroxy-2-oxopentanoate → Acetaldehyde + Pyruvate in the cytosol. 4-hydroxy-2-oxopentanoate aldolase (EC 4.1.3.39), encoded by WP_072324705.1 or WP_072325264.1.
- Acetaldehyde + H2O + NAD+ → Acetate + 2 H+ + NADH in the cytosol. Aldehyde dehydrogenase (acetaldehyde, NAD) (EC 1.2.1.5), encoded by WP_072324306.1 or WP_072326687.1.
- Acetaldehyde + H2O + NADP+ → Acetate + 2 H+ + NADPH in the cytosol. Aldehyde dehydrogenase (acetaldehyde, NADP) (EC 1.2.1.5), encoded by WP_072326687.1.
- 3-(3-hydroxy-phenyl)propionate + H+ + NADH + O2 → 3-(2,3-Dihydroxyphenyl)propanoate + H2O + NAD+ in the cytosol. 3-(3-hydroxy-phenyl)propionate hydroxylase (EC 1.14.13.127), no gene assigned.
- 3-(2,3-Dihydroxyphenyl)propanoate + O2 → H+ + 2-Hydroxy-6-oxonona-2,4-diene-1,9-dioate in the cytosol. 2,3-dihydroxypheylpropionate 1,2-dioxygenase (EC 1.13.11.16), encoded by WP_072325325.1.
- H2O + 2-Hydroxy-6-oxonona-2,4-diene-1,9-dioate → H+ + 2-Oxopent-4-enoate + Succinate in the cytosol. 2-hydroxy-6-ketonona-2,4-dienedioic acid hydrolase (EC 3.7.1.14), encoded by WP_072325267.1.
- D-Ribulose 5-phosphate ⇌ D-Arabinose 5-phosphate in the cytosol. Arabinose-5-phosphate isomerase (EC 5.3.1.13), encoded by WP_072324494.1.
- N-acetylmuramate 6-phosphate + H2O → N-Acetyl-D-glucosamine 6-phosphate + D-Lactate in the cytosol. N-acetylmuramate 6-phosphate hydrolase (EC 4.2.1.126), no gene assigned.
- N-Acetylneuraminate → N-Acetyl-D-mannosamine + Pyruvate in the cytosol. N-Acetylneuraminate lyase (EC 4.1.3.3), no gene assigned.
- D-Glyceraldehyde + H+ + NADH ⇌ Glycerol + NAD+ in the cytosol. Alcohol dehydrogenase (glycerol) (EC 1.1.1.72), encoded by WP_072325232.1.
- H2O + NADP+ + Propanal → 2 H+ + NADPH + Propionate (n-C3:0) in the cytosol. Aldehyde dehydrogenase (propanal, NADP), encoded by WP_072326687.1.
- ATP + CoA + Propionate (n-C3:0) → ADP + Phosphate + Propanoyl-CoA in the cytosol. Acetate-CoA ligase (ADP-forming) (EC 6.2.1.13), encoded by WP_072325167.1.
- H2O + Oxaloacetate + Propanoyl-CoA → 2-Methylcitrate + CoA + H+ in the cytosol. 2-methylcitrate synthase (EC 2.3.3.5), encoded by WP_072324368.1.
- 2-Methylcitrate → Cis-2-Methylaconitate + H2O in the cytosol. 2-methylcitrate dehydratase (EC 4.2.1.79), no gene assigned.
- Cis-2-Methylaconitate + H2O ⇌ Methylisocitrate in the cytosol. 2-methylisocitrate dehydratase (EC 4.2.1.99), encoded by WP_072324369.1 or WP_072326117.1 or WP_072326724.1.
- Phosphate + Propanoyl-CoA → CoA + Propanoyl phosphate in the cytosol. Phosphate acetyltransferase (EC 2.3.1.8), no gene assigned.
- ADP + Propanoyl phosphate ⇌ ATP + Propionate (n-C3:0) in the cytosol. Propionate kinase (EC 2.7.2.15), encoded by WP_084662257.1.
- D Arabinose ⇌ D-Ribulose in the cytosol. L-fucose isomerase (EC 5.3.1.3), encoded by WP_072326963.1.
- H2O + Cyclic diguanosine monophosphate → H+ + 5-Phosphoguanylyl(3->5)guanosine in the cytosol. 3,5-cyclic-nucleotide phosphodiesterase, encoded by WP_072324609.1 or WP_072324796.1 or WP_072325491.1 or WP_072325921.1 or WP_072326177.1 or WP_072326335.1 or WP_072326463.1 or WP_072326807.1 or WP_072327192.1 or WP_084661797.1 or WP_084661798.1 or WP_084661993.1 or WP_084662082.1 or WP_084662104.1.
- Diacetylchitobiose-6-phosphate + H2O → N-Acetyl-D-glucosamine + N-Acetyl-D-glucosamine 6-phosphate in the cytosol. Diacetylchitobiose-6-phosphate hydrolase, no gene assigned.
- 2-Dehydro-3-deoxy-D-gluconate + ATP → 2-Dehydro-3-deoxy-D-gluconate 6-phosphate + ADP + H+ in the cytosol. 2-dehydro-3-deoxygluconokinase (EC 2.7.1.45), no gene assigned.
- H2O + Sucrose 6-phosphate → D-Fructose + D-Glucose 6-phosphate in the cytosol. Beta-fructofuranosidase (EC 3.2.1.26), no gene assigned.
- ATP + D-Fructose → ADP + D-Fructose 6-phosphate + H+ in the cytosol. Hexokinase (D-fructose:ATP) (EC 2.7.1.4), no gene assigned.
- Formyl-CoA + Oxalate ⇌ Formate + Oxalyl-CoA in the cytosol. Formyl-CoA Transferase (EC 2.8.3.16), encoded by WP_072326334.1.
- Glycerol 2-phosphate + H2O → Glycerol + Phosphate in the cytosol. Glycerol-2-phosphate phosphatase (EC 3.1.3.19), encoded by WP_072326204.1.
- Glycerol 3-phosphate + NADP+ ⇌ Dihydroxyacetone phosphate + H+ + NADPH in the cytosol. Glycerol-3-phosphate dehydrogenase (NADP) (EC 1.1.1.94), encoded by WP_072324629.1.
- Hydroxypyruvate ⇌ 2-Hydroxy-3-oxopropanoate in the cytosol. Hydroxypyruvate isomerase (EC 5.3.1.22), encoded by WP_084662096.1.
- 2-Hydroxy-3-oxopropanoate + H+ + NADH ⇌ (R)-Glycerate + NAD+ in the cytosol. Tartronate semialdehyde reductase (EC 1.1.1.60), encoded by WP_072324610.1 or WP_072326201.1.
- H+ + Hydroxypyruvate + NADH → (R)-Glycerate + NAD+ in the cytosol. Hydroxypyruvate reductase (NADH) (EC 1.1.1.81), encoded by WP_072325008.1 or WP_072325458.1 or WP_072326000.1.
- H+ + Hydroxypyruvate + NADPH → (R)-Glycerate + NADP+ in the cytosol. Hydroxypyruvate reductase (NADPH) (EC 1.1.1.81), encoded by WP_072326000.1.
- Myo-Inositol + NADP+ ⇌ H+ + NADPH + 2-Inosose in the cytosol. Ketoinositol reductase, no gene assigned.
- ATP + CoA + Phenylacetic acid → AMP + Phenylacetyl-CoA + Diphosphate in the cytosol. Phenylacetate-CoA ligase (EC 6.2.1.30), encoded by WP_072324301.1.
- H+ + NADPH + O2 + Phenylacetyl-CoA → H2O + NADP+ + Ring 1,2-epoxyphenylacetyl-CoA in the cytosol. Ring 1,2-phenylacetyl-CoA epoxidase (NADPH), no gene assigned.
- Ring 1,2-epoxyphenylacetyl-CoA ⇌ 2-oxepin-2(3H)-ylideneacetyl-CoA in the cytosol. Ring 1,2-epoxyphenylacetyl-CoA isomerase (oxepin-CoA forming), encoded by WP_072324768.1.
- 2-oxepin-2(3H)-ylideneacetyl-CoA + 2 H2O + NADP+ → 3-oxo-5,6-dehydrosuberyl-CoA + 2 H+ + NADPH in the cytosol. Oxepin-CoA hydrolase/ 3-oxo-5,6-dehydrosuberyl-CoA semialdehyde dehydrogenase (NADP+), no gene assigned.
- 3-oxo-5,6-dehydrosuberyl-CoA + CoA → 2,3-dehydroadipyl-CoA + Acetyl-CoA in the cytosol. 3-oxo-5,6-dehydrosuberyl-CoA thiolase (EC 2.3.1.223), encoded by WP_072324768.1 and WP_072324833.1.
- 2,3-dehydroadipyl-CoA + H2O ⇌ (3S)-3-Hydroxyadipyl-CoA in the cytosol. 2,3-dehydroadipyl-CoA hydratase (EC 4.2.1.17), encoded by WP_072325894.1.
- (3S)-3-Hydroxyadipyl-CoA + NAD+ ⇌ H+ + NADH + 3-Oxoadipyl-CoA in the cytosol. 3-hydroxyadipyl-CoA dehydrogenase (NAD+) (EC 1.1.1.35), encoded by WP_072326490.1.
- 2-Phosphoglycolate + H2O → Glycolate + Phosphate in the cytosol. Phosphoglycolate phosphatase (EC 3.1.3.18), encoded by WP_072325314.1 or WP_072327218.1.
- D-Mannose 1-phosphate ⇌ D-Mannose 6-phosphate in the cytosol. Phosphomannomutase (EC 5.4.2.8), encoded by WP_072325225.1 or WP_072325538.1.
- H2O + Trehalose → 2 D-Glucose in the periplasm. Alpha,alpha-trehalase (periplasm) (EC 3.2.1.28), no gene assigned.
- UDPglucose ⇌ UDPgalactose in the cytosol. UDPglucose 4-epimerase (EC 5.1.3.2), encoded by WP_072325230.1 or WP_072326386.1.
- Gamma-glutamyl-gamma-butyraldehyde + H2O + NADP+ ⇌ Gamma-glutamyl-gamma aminobutyric acid + 2 H+ + NADPH in the cytosol. Gamma-glutamyl-gamma aminobutyric acid dehydrogenase (EC 1.2.1.-), no gene assigned.
- Gamma-glutamyl-gamma aminobutyric acid + H2O → 4-Aminobutanoate + L-Glutamate in the cytosol. Gamma-glutamyl-gamma-aminobutyric acid hydrolase (EC 3.5.1.94), encoded by WP_072324644.1.
- ATP + L-Glutamate + Putrescine → ADP + Gamma-glutamyl-putrescine + H+ + Phosphate in the cytosol. Gamma glutamyl putrescine synthase (EC 6.3.1.11), encoded by WP_072324645.1.
- Gamma-glutamyl-putrescine + H2O + O2 → Gamma-glutamyl-gamma-butyraldehyde + Hydrogen peroxide + Ammonium in the cytosol. Gamma glutamyl putrescine oxidase, encoded by WP_072324651.1.

Genes: WP_072324578.1, WP_072324972.1, WP_072324494.1, WP_072325167.1, WP_072325232.1, WP_072324306.1, WP_072326687.1, WP_072326963.1, WP_072324609.1, WP_072324796.1, WP_072325491.1, WP_072325921.1, WP_072326177.1, WP_072326335.1, WP_072326463.1, WP_072326807.1, WP_072327192.1, WP_084661797.1, WP_084661798.1, WP_084661993.1, WP_084662082.1, WP_084662104.1, WP_072325894.1, WP_072325325.1, WP_072324973.1, WP_072326334.1, WP_072326204.1, WP_072324629.1, WP_072324644.1, WP_072324651.1, WP_072324645.1, WP_072326490.1, WP_072325267.1, WP_072324705.1, WP_072325264.1, WP_084662096.1, WP_072325008.1, WP_072325458.1, WP_072326000.1, WP_072324367.1, WP_072325234.1, WP_072324368.1, WP_072324369.1, WP_072326117.1, WP_072326724.1, WP_072325262.1, WP_072324768.1, WP_072324833.1, WP_072324301.1, WP_072325314.1, WP_072327218.1, WP_072325225.1, WP_072325538.1, WP_084662257.1, WP_072324610.1, WP_072326201.1, WP_072325230.1, WP_072326386.1

Subsystem: Alternate Carbon Metabolism